Cardiolipin Biosynthesis CL(12:0/13:0/13:0/a-13:0) (SMP0263858)

Organism: Mus musculus
Category: Metabolite Pathway / Metabolic

Description
Cardiolipin (CL) is an important component of the inner mitochondrial membrane where it constitutes about 20% of the total lipid composition. It is essential for the optimal function of numerous enzymes that are involved in mitochondrial energy metabolism (Wikipedia). Cardiolipin biosynthesis occurs mainly in the mitochondria, but there also exists an alternative synthesis route for CDP-diacylglycerol that takes place in the endoplasmic reticulum. This second route may supplement this pathway. All membrane-localized enzymes are coloured dark green in the image. First, dihydroxyacetone phosphate (or glycerone phosphate) from glycolysis is used by the cytosolic enzyme glycerol-3-phosphate dehydrogenase [NAD(+)] to synthesize sn-glycerol 3-phosphate. Second, the mitochondrial outer membrane enzyme glycerol-3-phosphate acyltransferase esterifies an acyl-group to the sn-1 position of sn-glycerol 3-phosphate to form 1-acyl-sn-glycerol 3-phosphate (lysophosphatidic acid or LPA). Third, the enzyme 1-acyl-sn-glycerol-3-phosphate acyltransferase converts LPA into phosphatidic acid (PA or 1,2-diacyl-sn-glycerol 3-phosphate) by esterifying an acyl-group to the sn-2 position of the glycerol backbone. PA is then transferred to the inner mitochondrial membrane to continue cardiolipin synthesis. Fourth, magnesium-dependent phosphatidate cytidylyltransferase catalyzes the conversion of PA into CDP-diacylglycerol. Fifth, CDP-diacylglycerol--glycerol-3-phosphate 3-phosphatidyltransferase synthesizes phosphatidylglycerophosphate (PGP). Sixth, phosphatidylglycerophosphatase and protein-tyrosine phosphatase dephosphorylates PGP to form phosphatidylglycerol (PG). Last, cardiolipin synthase catalyzes the synthesis of cardiolipin by transferring a phosphatidyl group from a second CDP-diacylglycerol to PG. It requires a divalent metal cation cofactor.

References
PMID 3027100, PMID 3755721, PMID 3015943, PMID 1721057, PMID 16682971, PMID 16141072